One subsystem of Model Exported from COBRA Toolbox (emilpaulitz/PCM), a genome-scale metabolic model of an organism or community that the file does not name: 18 reactions and 25 genes.

1. (S)-malate:NADP+ oxidoreductase, EC 1.1.1.82
   NADP+ + Malate <-> NADPH + Oxaloacetate + H+, proton  (chloroplast)
   Genes: ATCol_0_5G55590

2. L-Aspartate:2-oxoglutarate aminotransferase, EC 2.6.1.1
   alpha-Ketoglutarate, 2-Oxoglutarate + Aspartate <-> Glutamate + Oxaloacetate  (chloroplast)
   Genes: ATCol_0_2G27900 or ATCol_0_4G43050

3. phosphate:oxaloacetate carboxy-lyase (adding phosphate;phosphoenolpyruvate-forming), EC 4.1.1.31
   Orthophosphate + Oxaloacetate + H+, proton -> H2O, water + CO2, carbon dioxide + Phosphoenolpyruvate  (chloroplast)
   Note: Imported from aragem model, gpr from Uniprot

4. D-Fructose-1,6-bisphosphate 1-phosphohydrolase, EC 3.1.3.11
   H2O, water + Fructose 1,6-bisphosphate -> Orthophosphate + 2 H+, proton + D-Fructose 6-phosphate  (chloroplast)
   Genes: ATCol_0_3G48060

5. D-glyceraldehyde-3-phosphate:NAD+ oxidoreductase (phosphorylating), EC 1.2.1.12, 1.2.1.59
   NAD+ + Orthophosphate + Glyceraldehyde 3-phosphate <-> NADH + H+, proton + 3-Phospho-D-glyceroyl phosphate  (chloroplast)
   Genes: ATCol_0_1G24610 or ATCol_0_1G69980

6. D-glyceraldehyde-3-phosphate:NADP+ oxidoreductase (phosphorylating), EC 1.2.1.13, 1.2.1.59
   NADPH + H+, proton + 3-Phospho-D-glyceroyl phosphate -> NADP+ + Orthophosphate + Glyceraldehyde 3-phosphate  (chloroplast)
   Genes: ATCol_0_3G34630 or (ATCol_0_1G21420 and ATCol_0_1G41370) or (ATCol_0_1G21420 and ATCol_0_3G34630) or (ATCol_0_1G41370 and ATCol_0_3G34630)

7. D-glyceraldehyde-3-phosphate aldose-ketose-isomerase, EC 5.3.1.1
   Glyceraldehyde 3-phosphate <-> glycerone phosphate  (chloroplast)
   Genes: ATCol_0_2G27000

8. D-fructose-1,6-bisphosphate D-glyceraldehyde-3-phosphate-lyase (glycerone-phosphate-forming), EC 4.1.2.13
   Fructose 1,6-bisphosphate <-> 4 H+, proton + glycerone phosphate + Glyceraldehyde 3-phosphate  (chloroplast)
   Genes: ATCol_0_2G15630 or ATCol_0_2G27150 or ATCol_0_4G49800

9. D-Fructose 6-phosphate:D-glyceraldehyde-3-phosphate glycolaldehyde transferase, EC 2.2.1.1
   D-Fructose 6-phosphate + Glyceraldehyde 3-phosphate <-> 2 H+, proton + Xylulose 5-phosphate + Erythrose 4-phosphate  (chloroplast)
   Genes: ATCol_0_2G49600 or ATCol_0_3G54120

10. D-xylulose-5-phosphate:thiamin diphosphate glycolaldehydetransferase;, EC 2.2.1.1
   ThPP, Thiamine pyrophosphate + 2 H+, proton + Xylulose 5-phosphate <-> Glyceraldehyde 3-phosphate + alpha,beta-Dihydroxyethyl-TPP  (chloroplast)
   Genes: ATCol_0_2G49600 or ATCol_0_3G54120

11. D-sedoheptulose-7-phosphate:thiamin diphosphate glycolaldehydetransferase, EC 2.2.1.1
   ThPP, Thiamine pyrophosphate + 2 H+, proton + Sedoheptulose 7-phosphate <-> D-Ribose 5-phosphate + alpha,beta-Dihydroxyethyl-TPP  (chloroplast)
   Genes: ATCol_0_2G49600 or ATCol_0_3G54120

12. D-ribose-5-phosphate aldose-ketose-isomerase, EC 5.3.1.6
   D-Ribose 5-phosphate <-> Ribulose 5-phosphate  (chloroplast)
   Genes: ATCol_0_3G13660 or ATCol_0_5G42580

13. Ru5P kinase, EC 2.7.1.19
   Adenosine 5-triphosphate + Ribulose 5-phosphate -> Adenosine 5-diphosphate + H+, proton + Ribulose 1,5-bisphosphate  (chloroplast)
   Genes: ATCol_0_1G38050

14. ATP:3-phospho-D-glycerate 1-phosphotransferase, EC 2.7.2.3
   Adenosine 5-triphosphate + 3-Phosphoglycerate <-> Adenosine 5-diphosphate + 3-Phospho-D-glyceroyl phosphate  (chloroplast)
   Genes: ATCol_0_1G50140 or ATCol_0_3G21090

15. RuBisCO, EC 4.1.1.39
   H2O, water + CO2, carbon dioxide + Ribulose 1,5-bisphosphate -> 2 H+, proton + 2 3-Phosphoglycerate + rubisco carboxylation/oxygenation constraint  (chloroplast)
   Genes: (ATCol_0_1G58520 and AtCg00490) or (ATCol_0_5G36960 and AtCg00490) or (ATCol_0_5G36970 and AtCg00490)

16. sedoheptulose 1,7-bisphosphate D-glyceraldehyde-3-phosphate-lyase, EC 4.1.2.13
   Sedoheptulose 1,7-bisphosphate <-> glycerone phosphate + Erythrose 4-phosphate  (chloroplast)
   Genes: ATCol_0_2G15630 or ATCol_0_2G27150 or ATCol_0_4G49800

17. Sedoheptulose 1,7-bisphosphate 1-phosphohydrolase, EC 3.1.3.11, 3.1.3.37
   H2O, water + Sedoheptulose 1,7-bisphosphate -> Orthophosphate + Sedoheptulose 7-phosphate  (chloroplast)
   Genes: ATCol_0_3G49710

18. (S)-malate:NAD+ oxidoreductase (decarboxylating), EC 1.1.1.38, 1.1.1.39
   NAD+ + Malate -> NADH + CO2, carbon dioxide + Pyruvate  (chloroplast)
   Note: Imported from aragem model, gpr from Uniprot

Genes: ATCol_0_5G55590, ATCol_0_2G27900, ATCol_0_4G43050, ATCol_0_3G48060, ATCol_0_2G27000, ATCol_0_3G13660, ATCol_0_5G42580, ATCol_0_1G24610, ATCol_0_1G69980, ATCol_0_3G34630, ATCol_0_1G21420, ATCol_0_1G41370, ATCol_0_2G49600, ATCol_0_3G54120, ATCol_0_2G15630, ATCol_0_2G27150, ATCol_0_4G49800, ATCol_0_1G50140, ATCol_0_3G21090, ATCol_0_3G49710, ATCol_0_1G58520, AtCg00490, ATCol_0_5G36960, ATCol_0_5G36970, ATCol_0_1G38050

Subsystem: Calvin-Benson cycle